AGORA2 Enterococcus faecalis ERV37: Tryptophan metabolism
Organism: Enterococcus faecalis ERV37
6 reactions and 5 genes.

1. 3-Hydroxykynurenamine Decarboxy-Lyase (3HXKYNDCL), EC 1.1.1.59
   3-hydroxy-L-kynurenine + H+ → 3-Hydroxykynurenamine + CO2  (cytosol)
   Genes: WP_002355939.1

2. Acetyl Coenzyme A C-Acetyltransferase (ACACT1r), EC 2.3.1.9
   2 Acetyl-CoA ⇌ Acetoacetyl-CoA + CoA  (cytosol)

3. 5-(2-Formylethyl)-4,6-dihydroxypicolinate: NADP+ Oxidoreductase (FEDHPNTOR)
   5-(beta-Formylethyl)-4,6-dihydroxypicolinate + H2O + NADP+ ⇌ 5-(beta-Carboxyethyl)-4,6-dihydroxypicolinate + 2 H+ + NADPH  (cytosol)
   Genes: WP_002382160.1 or HMPREF1333_RS08495

4. 5-(2-Formylethyl)-4,6-dihydroxypicolinate: NAD+ Oxidoreductase (FEDHPOR)
   5-(beta-Formylethyl)-4,6-dihydroxypicolinate + H2O + NAD+ ⇌ 5-(beta-Carboxyethyl)-4,6-dihydroxypicolinate + 2 H+ + NADH  (cytosol)
   Genes: WP_002382160.1 or HMPREF1333_RS08495

5. 3-Hydroxyanthranilate carboxylyase (HACL)
   3-hydroxyanthranilate ⇌ 2-Aminophenol + CO2  (cytosol)
   Genes: WP_002355939.1

6. Catalase (HMR_4227), EC 1.11.1.6
   2 3-hydroxyanthranilate + 4 O2 → Cinnavalininate + 2 Hydrogen peroxide + 4 H+ + 2 superoxide  (cytosol)
   Genes: HMPREF1333_RS18630 or WP_002417203.1

Genes: WP_002355939.1, WP_002382160.1, HMPREF1333_RS08495, HMPREF1333_RS18630, WP_002417203.1